One subsystem of Path2Models BMID000000141794, a genome-scale metabolic model of Halanaerobium sp. (strain sapolanicus): 3 reactions and 2 genes.
The model assigns no subsystems; reactions are grouped by the KEGG pathway of their KEGG reaction, so a group may be only a fragment of its pathway. Arrows are two-way because the pipeline did not curate directions.

- H(+) + NADH(2-) + retinal <=> all-trans-retinol + NAD(+) in the intracellular. retinol:NAD+ oxidoreductase (EC 1.1.1.1, 1.1.1.105), encoded by Halsa_1810.
- H(+) + retinal + NADPH <=> all-trans-retinol + NADP(+) in the intracellular. retinol: NADP+ oxidoreductase (EC 1.1.1.-, 1.1.1.105, 1.1.1.300), encoded by Halsa_1810.
- H2O + all-trans-retinyl palmitate <=> H(+) + palmitate + all-trans-retinol in the intracellular. retinyl-palmitate palmitohydrolase (EC 3.1.1.-, 3.1.1.1, 3.1.1.13, 3.1.1.21, 3.1.1.3, 3.1.1.64), encoded by MetaCyc_GHYV_1330_MONOMER.

Subsystem: Retinol metabolism